One subsystem of L_helveticus_CNRZ32 (BioSystemsUM/lab_models), a genome-scale metabolic model of an organism or community that the file does not name: 3 reactions and 2 genes.
The model file names no subsystems; reactions are grouped by the subsystem or pathway that their identifiers have in BiGG, VMH, KEGG or MetaCyc, so a group may be only a fragment of its pathway.

1. Glycerophosphodiester phosphodiesterase (Glycerophosphocholine), EC 3.1.4.2, 3.1.4.46
   Sn-Glycero-3-phosphocholine + H2O → Choline + Glycerol 3-phosphate + H+  (cytoplasm)
   Genes: LHE_RS14400

2. Glycerophosphodiester phosphodiesterase (Glycerophosphoethanolamine), EC 3.1.4.2, 3.1.4.46
   Sn-Glycero-3-phosphoethanolamine + H2O → Ethanolamine + Glycerol 3-phosphate + H+  (cytoplasm)
   Genes: LHE_RS14400

3. Glycerol-3-phosphate dehydrogenase [NAD(P)], EC 1.1.1.94
   Dihydroxyacetone phosphate + H+ + NADPH → Glycerol 3-phosphate + NADP+  (cytoplasm)
   Genes: LHE_RS15430

Genes: LHE_RS14400, LHE_RS15430

Subsystem: Glycerophospholipid metabolism